The Consensus Genome-Scale Metabolic Model of Yeast (hongzhonglu/digital_cell_course): Tyrosine metabolism
Organism: Saccharomyces cerevisiae S288C
10 reactions and 7 genes.

1. aldehyde dehydrogenase (tryptophol, NAD), EC 1.1.1.-, 1.1.1.1, 1.1.1.284
   H+ + indol-3-ylacetaldehyde + NADH → NAD + tryptophol  (cytoplasm)
   Genes: ADH5 [YBR145W] or SFA1 [YDL168W] or ADH1 [YOL086C]
   Evidence: PMID 12702265
   KEGG R02679; MetaNetX MNXR95724

2. aldehyde dehydrogenase (tryptophol, NAD), EC 1.1.1.1
   H+ + indol-3-ylacetaldehyde + NADH → NAD + tryptophol  (mitochondrion)
   Genes: ADH4 [YGL256W] or ADH3 [YMR083W]
   Evidence: PMID 12499363
   KEGG R02679; MetaNetX MNXR95724

3. formaldehyde dehydrogenase, EC 1.1.1.-, 1.1.1.1, 1.1.1.284
   formaldehyde + glutathione + NAD → H+ + NADH + S-formylglutathione  (cytoplasm)
   Genes: SFA1 [YDL168W]
   MetaNetX MNXR99236

4. tyrosine transaminase, EC 2.6.1.39, 2.6.1.57
   3-(4-hydroxyphenyl)pyruvate + L-glutamate ⇌ 2-oxoglutarate + L-tyrosine  (cytoplasm)
   Genes: ARO8 [YGL202W]
   Evidence: PMID 9491082, 9491083
   KEGG R00734; MetaNetX MNXR105000

5. tyrosine transaminase, EC 2.6.1.1
   3-(4-hydroxyphenyl)pyruvate + L-glutamate → 2-oxoglutarate + L-tyrosine  (peroxisome)
   Genes: AAT2 [YLR027C]
   KEGG R00734; MetaNetX MNXR105000

6. acid phosphatase / phosphotransferase
   H2O + O(4)-phospho-L-tyrosine → L-tyrosine + phosphate  (cytoplasm)
   MetaNetX MNXR104998
   Note: added after the Biolog update (PR #149); rhea:30863;O(4)-phospho-L-tyrosine_P Source

7. 4-Hydroxyphenylpyruvate:oxygen oxidoreductase (hydroxylating,decarboxylating), EC 1.13.11.27
   3-(4-hydroxyphenyl)pyruvate + oxygen → CO2 + homogentisate  (cytoplasm)
   KEGG R02521; MetaNetX MNXR94843
   Note: added after the Biolog update (PR #149); rhea:16189;L-tyrosine_N Source

8. Homogentisate:oxygen 1,2-oxidoreductase (decyclizing), EC 1.13.11.5
   oxygen + homogentisate → H+ + 4-maleylacetoacetate  (cytoplasm)
   KEGG R02519; MetaNetX MNXR100628
   Note: added after the Biolog update (PR #149); rhea:15449;L-tyrosine_N Source

9. 4-Maleylacetoacetate cis-trans-isomerase, EC 5.2.1.2
   4-maleylacetoacetate → 4-fumarylacetoacetate  (cytoplasm)
   KEGG R03181; MetaNetX MNXR101325
   Note: added after the Biolog update (PR #149); rhea:14817;L-tyrosine_N Source

10. 4-fumarylacetoacetate fumarylhydrolase, EC 3.7.1.2
   H2O + 4-fumarylacetoacetate → fumarate + H+ + acetoacetate  (cytoplasm)
   KEGG R01364; MetaNetX MNXR99706
   Note: added after the Biolog update (PR #149); rhea:10244;L-tyrosine_N Source

Genes: ADH5, SFA1, ADH1, ADH4, ADH3, ARO8, AAT2